Folate biosynthesis in an organism or community that the file does not name
Subsystem of SRR9219910.asm1 (Gibbons-Lab/2021_microbiome_course_data), a genome-scale metabolic model of an organism or community that the file does not name. It holds 5 reactions and 5 genes.
The model file names no subsystems; reactions are grouped by the subsystem or pathway that their identifiers have in BiGG, VMH, KEGG or MetaCyc, so a group may be only a fragment of its pathway.

1. Dihydrofolate:NAD+ oxidoreductase (DHFOR), EC 1.5.1.3
   Folate + H+ + NADH → 7,8-Dihydrofolate + NAD+  (cytosol)
   Genes: k141_229_47 or k141_32_88
   KEGG R02235; MetaNetX MNXR97399

2. Dihydroneopterin aldolase (DHNPA_1)
   Dihydroneopterin → 2 Amino 4 hydroxy 6 hydroxymethyl 7 8 dihydropteridine + Glycolaldehyde  (cytosol)
   Genes: k141_181_10 or k141_193_60
   MetaNetX MNXR138235

3. Dihydropteroate synthase (DHPS)
   2 Amino 4 hydroxy 6 hydroxymethyl 7 8 dihydropteridine + 4-Aminobenzoate → Dihydropteroate + H2O  (cytosol)
   Genes: k141_52_41
   MetaNetX MNXR142732

4. 5,6,7,8-Tetrahydrofolate:NAD+ oxidoreductase (THFOR1), EC 1.5.1.3
   Folate + 2 H+ + 2 NADH → 2 NAD+ + 5,6,7,8-Tetrahydrofolate  (cytosol)
   Genes: k141_229_47 or k141_32_88
   KEGG R00937; MetaNetX MNXR104809

5. 5,6,7,8-Tetrahydrofolate:NADP+ oxidoreductase (THFOR2), EC 1.5.1.3
   Folate + 2 H+ + 2 NADPH → 2 NADP+ + 5,6,7,8-Tetrahydrofolate  (cytosol)
   Genes: k141_229_47 or k141_32_88
   KEGG R00940; MetaNetX MNXR104810

Genes: k141_229_47, k141_32_88, k141_181_10, k141_193_60, k141_52_41